Pathway: Metabolic pathways - Bradyrhizobium sp. CCGE-LA001 (part 7 of 10)
KEGG pathway brc01100
Organism: Bradyrhizobium sp. CCGE-LA001 (Prokaryotes > Bacteria > Alphaproteobacteria > Bradyrhizobium)
Genes are placed on KEGG's reference pathway by orthology. The organism may not use every step.
Only part of this genome's gene assignments is listed here.

Further reactions
L-Histidine <=> Hercynine. L-Histidine + 3 S-Adenosyl-L-methionine + H+ <=> Hercynine + 3 S-Adenosyl-L-homocysteine (R01169, EC 2.1.1.44). Catalysed by L-histidine Nalpha-methyltransferase: BCCGELA001_24380.
UDP-2-acetamido-2-deoxy-alpha-D-ribo-hex-3-uluronate <=> UDP-2-acetamido-3-amino-2,3-dideoxy-alpha-D-glucuronate. UDP-2-acetamido-2-deoxy-alpha-D-ribo-hex-3-uluronate + L-Glutamate <=> UDP-2-acetamido-3-amino-2,3-dideoxy-alpha-D-glucuronate + 2-Oxoglutarate (R10141, EC 2.6.1.98). Catalysed by UDP-2-acetamido-2-deoxy-ribo-hexuluronate aminotransferase: BCCGELA001_25175.
1D-myo-Inositol 3-phosphate <=> myo-Inositol. 1D-myo-Inositol 3-phosphate + H2O <=> myo-Inositol + Orthophosphate (R01187, EC 3.1.3.25). Catalysed by myo-inositol-1(or 4)-monophosphatase: BCCGELA001_06275, BCCGELA001_32340.
gamma-L-Glutamylputrescine <=> gamma-Glutamyl-gamma-aminobutyraldehyde. gamma-L-Glutamylputrescine + H2O + Oxygen <=> gamma-Glutamyl-gamma-aminobutyraldehyde + Ammonia + Hydrogen peroxide (R07415, EC 1.4.3.-). Catalysed by gamma-glutamylputrescine oxidase: BCCGELA001_09025.
5-Hydroxy-L-tryptophan <=> Serotonin. 5-Hydroxy-L-tryptophan <=> Serotonin + CO2 (R02701, EC 4.1.1.28). Catalysed by aromatic-L-amino-acid/L-tryptophan decarboxylase: BCCGELA001_24905.
1-Acyl-sn-glycerol 3-phosphate <=> Phosphatidate. Phosphatidate + CoA <=> 1-Acyl-sn-glycerol 3-phosphate + Acyl-CoA (R02241, EC 2.3.1.51). Catalysed by 1-acyl-sn-glycerol-3-phosphate acyltransferase: BCCGELA001_04935.
1,2-Diacyl-sn-glycerol <=> Triacylglycerol. Triacylglycerol + CoA <=> 1,2-Diacyl-sn-glycerol + Acyl-CoA (R02251, EC 2.3.1.20). Catalysed by wax synthase / diacylglycerol O-acyltransferase: BCCGELA001_12895.
2,5-Dioxopentanoate <=> 2-Oxoglutarate. 2,5-Dioxopentanoate + NADP+ + H2O <=> 2-Oxoglutarate + NADPH + H+ (R00264, EC 1.2.1.3). Catalysed by aldehyde dehydrogenase (NAD+): BCCGELA001_05890, BCCGELA001_12655, BCCGELA001_15665.
Ectoine <=> N(alpha)-Acetyl-L-2,4-diaminobutyrate. Ectoine + H2O <=> N(alpha)-Acetyl-L-2,4-diaminobutyrate (R09800, EC 3.5.4.44). Catalysed by ectoine hydrolase: BCCGELA001_29725.
Prephenate <=> Phenylpyruvate. Prephenate <=> Phenylpyruvate + H2O + CO2 (R01373, EC 4.2.1.51, 4.2.1.91). Catalysed by cyclohexadienyl dehydratase: BCCGELA001_19540; prephenate dehydratase: BCCGELA001_32815.
Phenylpyruvate <=> L-Phenylalanine. L-Phenylalanine + 2-Oxoglutarate <=> Phenylpyruvate + L-Glutamate (R00694, EC 2.6.1.1, 2.6.1.9). Catalysed by aspartate aminotransferase: BCCGELA001_06815; histidinol-phosphate aminotransferase: BCCGELA001_04955, BCCGELA001_28610.
Prephenate <=> 3-(4-Hydroxyphenyl)pyruvate. Prephenate + NAD+ <=> 3-(4-Hydroxyphenyl)pyruvate + CO2 + NADH + H+ (R01728, EC 1.3.1.12). Catalysed by cyclohexadieny/prephenate dehydrogenase: BCCGELA001_04950.
L-Arogenate <=> L-Tyrosine. L-Arogenate + NAD+ <=> L-Tyrosine + CO2 + NADH + H+ (R00732, EC 1.3.1.43). Catalysed by cyclohexadieny/prephenate dehydrogenase: BCCGELA001_04950.
4,5-Dihydroxyphthalate <=> 3,4-Dihydroxybenzoate. 4,5-Dihydroxyphthalate <=> 3,4-Dihydroxybenzoate + CO2 (R01635, EC 4.1.1.55). Catalysed by 4,5-dihydroxyphthalate decarboxylase: BCCGELA001_15995.
L-Arogenate <=> L-Phenylalanine. L-Arogenate <=> L-Phenylalanine + H2O + CO2 (R00691, EC 4.2.1.51, 4.2.1.91). Catalysed by cyclohexadienyl dehydratase: BCCGELA001_19540; prephenate dehydratase: BCCGELA001_32815.
UDP-glucuronate <=> UDP-D-xylose. UDP-glucuronate <=> UDP-D-xylose + CO2 (R01384, EC 4.1.1.35). Catalysed by UDP-glucuronate decarboxylase: BCCGELA001_15135, BCCGELA001_25585.
N,N'-Diacetyllegionaminate <=> CMP-N,N'-diacetyllegionaminate. CTP + N,N'-Diacetyllegionaminate <=> CMP-N,N'-diacetyllegionaminate + Diphosphate (R10182, EC 2.7.7.82). Catalysed by CMP-N,N'-diacetyllegionaminic acid synthase: BCCGELA001_25505.
Methanol <=> Formaldehyde. Methanol + 2 Ferricytochrome cL <=> Formaldehyde + 2 Ferrocytochrome cL + 2 H+ (R01146, EC 1.1.2.10). Catalysed by lanthanide-dependent methanol dehydrogenase: BCCGELA001_15250, BCCGELA001_26700.
GDP-4-dehydro-6-deoxy-D-mannose <=> GDP-L-fucose. GDP-L-fucose + NADP+ <=> GDP-4-dehydro-6-deoxy-D-mannose + NADPH + H+ (R05692, EC 1.1.1.271). Catalysed by GDP-L-fucose synthase: BCCGELA001_23790, BCCGELA001_28085, BCCGELA001_31280.
Hexadecanoic acid <=> Palmitoyl-CoA. ATP + Hexadecanoic acid + CoA <=> AMP + Palmitoyl-CoA + Diphosphate (R01280, EC 6.2.1.3). Catalysed by long-chain-fatty-acid---CoA ligase: BCCGELA001_04545, BCCGELA001_04800, BCCGELA001_10740, BCCGELA001_11710, BCCGELA001_11815, BCCGELA001_11900, BCCGELA001_13230, BCCGELA001_25385, BCCGELA001_29440, BCCGELA001_33465, BCCGELA001_34685.
Ubiquinone + NADH + H+ => Ubiquinol + NAD+. Ubiquinone + NADH + H+ + 4 H+ <=> Ubiquinol + NAD+ + 4 H+ (R11945, EC 7.1.1.2). Catalysed by NADH-quinone oxidoreductase subunit A: BCCGELA001_20890; NADH-quinone oxidoreductase subunit B: BCCGELA001_20885, BCCGELA001_22215; NADH-quinone oxidoreductase subunit C: BCCGELA001_20880; NADH-quinone oxidoreductase subunit D: BCCGELA001_05725, BCCGELA001_20875; NADH-quinone oxidoreductase subunit E: BCCGELA001_20865; NADH-quinone oxidoreductase subunit F: BCCGELA001_20855; NADH-quinone oxidoreductase subunit G: BCCGELA001_20850; NADH-quinone oxidoreductase subunit H: BCCGELA001_20845; NADH-quinone oxidoreductase subunit I: BCCGELA001_20840; NADH-quinone oxidoreductase subunit J: BCCGELA001_20835; NADH-quinone oxidoreductase subunit K: BCCGELA001_20830; NADH-quinone oxidoreductase subunit L: BCCGELA001_20825; NADH-quinone oxidoreductase subunit M: BCCGELA001_20820; NADH-quinone oxidoreductase subunit N: BCCGELA001_20815.
D-Ribose 5-phosphate <=> 5-Phospho-alpha-D-ribose 1-diphosphate. ATP + D-Ribose 5-phosphate <=> AMP + 5-Phospho-alpha-D-ribose 1-diphosphate (R01049, EC 2.7.6.1). Catalysed by ribose-phosphate pyrophosphokinase: BCCGELA001_06655.
Thiosulfate <=> Sulfate. Thiosulfate + 5 H2O + 8 Ferricytochrome c <=> 2 Sulfate + 8 Ferrocytochrome c + 10 H+ (R10151). Catalysed by L-cysteine S-thiosulfotransferase: BCCGELA001_12180, BCCGELA001_34600; L-cysteine S-thiosulfotransferase: BCCGELA001_12195, BCCGELA001_34585; S-sulfosulfanyl-L-cysteine sulfohydrolase: BCCGELA001_34610; sulfur-oxidizing protein SoxY: BCCGELA001_12190.
Hydrogen sulfide <=> Sulfur. Hydrogen sulfide + 2 Ferricytochrome c <=> Sulfur + 2 Ferrocytochrome c + 2 H+ (R09499, EC 1.8.2.3). Catalysed by sulfide dehydrogenase [flavocytochrome c] flavoprotein chain: BCCGELA001_12200.
2-Oxoadipate <=> Glutaryl-CoA. 2-Oxoadipate + CoA + NAD+ <=> Glutaryl-CoA + CO2 + NADH + H+ (R01933, EC 1.2.1.-). Catalysed by dihydrolipoyl dehydrogenase: BCCGELA001_01970, BCCGELA001_20285; 2-oxoglutarate dehydrogenase E2 component (dihydrolipoamide succinyltransferase): BCCGELA001_01955.
3-Dehydroshikimate <=> 3,4-Dihydroxybenzoate. 3-Dehydroshikimate <=> 3,4-Dihydroxybenzoate + H2O (R01627, EC 4.2.1.118). Catalysed by 3-dehydroshikimate dehydratase: BCCGELA001_34390.
6-Deoxy-6-sulfo-D-fructose <=> 6-Deoxy-6-sulfo-D-fructose 1-phosphate. ATP + 6-Deoxy-6-sulfo-D-fructose <=> ADP + 6-Deoxy-6-sulfo-D-fructose 1-phosphate (R10970, EC 2.7.1.184). Catalysed by sulfofructose kinase: BCCGELA001_03700.
Malonyl-[acyl-carrier protein] + Hexadecanoyl-[acp] <=> 3-Oxostearoyl-[acp]. Hexadecanoyl-[acp] + Malonyl-[acyl-carrier protein] <=> 3-Oxostearoyl-[acp] + Acyl-carrier protein + CO2 (R07762, EC 2.3.1.179, 2.3.1.41). Catalysed by 3-oxoacyl-[acyl-carrier-protein] synthase I: BCCGELA001_00275; 3-oxoacyl-[acyl-carrier-protein] synthase II: BCCGELA001_15825, BCCGELA001_15830, BCCGELA001_16995, BCCGELA001_27130.
3-Oxostearoyl-[acp] <=> (3R)-3-Hydroxyoctadecanoyl-[acyl-carrier protein]. 3-Oxostearoyl-[acp] + NADPH + H+ <=> (3R)-3-Hydroxyoctadecanoyl-[acyl-carrier protein] + NADP+ (R07763, EC 1.1.1.100). Catalysed by 3-oxoacyl-[acyl-carrier protein] reductase: BCCGELA001_03265, BCCGELA001_04185, BCCGELA001_05460, BCCGELA001_09650, BCCGELA001_12260, BCCGELA001_13560, BCCGELA001_16985, BCCGELA001_23970, BCCGELA001_25455, BCCGELA001_32440, BCCGELA001_32445, BCCGELA001_33265.
(3R)-3-Hydroxyoctadecanoyl-[acyl-carrier protein] <=> (2E)-Octadecenoyl-[acp]. (3R)-3-Hydroxyoctadecanoyl-[acyl-carrier protein] <=> (2E)-Octadecenoyl-[acp] + H2O (R07764, EC 2.3.1.-, 4.2.1.-). Catalysed by 3-hydroxyacyl-[acyl-carrier-protein] dehydratase: BCCGELA001_15835, BCCGELA001_20550.
(2E)-Octadecenoyl-[acp] <=> Octadecanoyl-[acyl-carrier protein]. (2E)-Octadecenoyl-[acp] + NADH + H+ <=> Octadecanoyl-[acyl-carrier protein] + NAD+ (R07765, EC 1.3.1.9). Catalysed by enoyl-[acyl-carrier protein] reductase I: BCCGELA001_00270, BCCGELA001_11490, BCCGELA001_19275.
Retinol <=> Retinal. Retinol + NAD+ <=> Retinal + NADH + H+ (R02124, EC 1.1.1.1). Catalysed by S-(hydroxymethyl)glutathione dehydrogenase / alcohol dehydrogenase: BCCGELA001_26710, BCCGELA001_33315; alcohol dehydrogenase, propanol-preferring: BCCGELA001_12445, BCCGELA001_17075.
CoA <=> Acyl-carrier protein. CoA + Apo-[acyl-carrier protein] <=> Adenosine 3',5'-bisphosphate + Acyl-carrier protein (R01625, EC 2.7.8.7, 2.7.8.-). Catalysed by holo-[acyl-carrier protein] synthase: BCCGELA001_21475; 4'-phosphopantetheinyl transferase: BCCGELA001_07870.
Pantetheine 4'-phosphate <=> Dephospho-CoA. Dephospho-CoA + H2O <=> Pantetheine 4'-phosphate + AMP (R03036, EC 3.6.1.9). Catalysed by nucleoside triphosphate diphosphatase: BCCGELA001_18955.
Acetyl-CoA <=> Malonyl-CoA. Malonyl-CoA <=> Acetyl-CoA + CO2 (R00233, EC 4.1.1.9). Catalysed by malonyl-CoA decarboxylase: BCCGELA001_09430.
Butanoyl-CoA <=> Acetoacetyl-CoA. Butanoyl-CoA + Acetoacetate <=> Butanoic acid + Acetoacetyl-CoA (R01365, EC 2.8.3.9). Catalysed by acetate CoA/acetoacetate CoA-transferase alpha subunit: BCCGELA001_19260; acetate CoA/acetoacetate CoA-transferase beta subunit: BCCGELA001_19265.
Acetoacetyl-CoA <=> Acetoacetate. Succinyl-CoA + Acetoacetate <=> Succinate + Acetoacetyl-CoA (R00410, EC 2.8.3.5). Catalysed by 3-oxoacid CoA-transferase subunit A: BCCGELA001_31730; 3-oxoacid CoA-transferase subunit B: BCCGELA001_31725.
Acetoacetyl-CoA <=> Acetoacetate. ATP + Acetoacetate + CoA <=> AMP + Diphosphate + Acetoacetyl-CoA (R01357, EC 6.2.1.16). Catalysed by acetoacetyl-CoA synthetase: BCCGELA001_19800.
Acetoacetyl-CoA <=> Acetoacetate. Acetoacetyl-CoA + Acetate <=> Acetoacetate + Acetyl-CoA (R01359, EC 2.8.3.8). Catalysed by acetate CoA/acetoacetate CoA-transferase alpha subunit: BCCGELA001_19260; acetate CoA/acetoacetate CoA-transferase beta subunit: BCCGELA001_19265.
Acetoacetyl-CoA <=> (S)-3-Hydroxybutanoyl-CoA. (S)-3-Hydroxybutanoyl-CoA + NADP+ <=> Acetoacetyl-CoA + NADPH + H+ (R01976, EC 1.1.1.157). Catalysed by 3-hydroxybutyryl-CoA dehydrogenase: BCCGELA001_04860, BCCGELA001_25850, BCCGELA001_26750.
(S)-3-Hydroxybutanoyl-CoA <=> (R)-3-Hydroxybutanoyl-CoA (R03276, EC 5.1.2.3). Catalysed by 3-hydroxyacyl-CoA dehydrogenase / enoyl-CoA hydratase / 3-hydroxybutyryl-CoA epimerase: BCCGELA001_27750, BCCGELA001_29580, BCCGELA001_33810.
(R)-3-Hydroxybutanoyl-CoA <=> Poly-beta-hydroxybutyrate. n (R)-3-Hydroxybutanoyl-CoA <=> Poly-beta-hydroxybutyrate + n CoA (R04254, EC 2.3.1.304). Catalysed by poly[(R)-3-hydroxyalkanoate] polymerase subunit PhaC: BCCGELA001_12925, BCCGELA001_18210.
Poly-beta-hydroxybutyrate <=> (R)-3-((R)-3-Hydroxybutanoyloxy)butanoate. Poly-beta-hydroxybutyrate + H2O <=> Poly[(R)-3-hydroxybutanoate]x + (R)-3-((R)-3-Hydroxybutanoyloxy)butanoate (R05118, EC 3.1.1.75). Catalysed by poly(3-hydroxybutyrate) depolymerase: BCCGELA001_09495, BCCGELA001_35125.
3-Oxopropanoate <=> beta-Alanine. L-Alanine + 3-Oxopropanoate <=> Pyruvate + beta-Alanine (R00907, EC 2.6.1.18). Catalysed by beta-alanine--pyruvate transaminase: BCCGELA001_07795.
Propanoyl-CoA <=> Propanoyl phosphate. Propanoyl-CoA + Orthophosphate <=> Propanoyl phosphate + CoA (R00921, EC 2.3.1.8). Catalysed by phosphate acetyltransferase: BCCGELA001_19285.
Methylmalonate <=> (R)-Methylmalonyl-CoA. Methylmalonate + CoA + ATP <=> (R)-Methylmalonyl-CoA + AMP + Diphosphate (R03383, EC 6.2.1.-). Catalysed by malonyl-CoA/methylmalonyl-CoA synthetase: BCCGELA001_01645.
Propanoyl-CoA <=> 2-Methylacetoacetyl-CoA. Propanoyl-CoA + Acetyl-CoA <=> CoA + 2-Methylacetoacetyl-CoA (R00927, EC 2.3.1.16). Catalysed by acetyl-CoA acyltransferase: BCCGELA001_05115, BCCGELA001_06900, BCCGELA001_11835, BCCGELA001_29525, BCCGELA001_32880.
2-Chloro-3-oxoadipate <=> 2,5-Dichloro-4-oxohex-2-enedioate. 2,5-Dichloro-4-oxohex-2-enedioate + 2 NADH + 2 H+ <=> 2-Chloro-3-oxoadipate + Hydrochloric acid + 2 NAD+ (R06848, EC 1.3.1.32). Catalysed by maleylacetate reductase: BCCGELA001_14855, BCCGELA001_34680.
2,5-Dichloro-4-oxohex-2-enedioate <=> 2,5-Dichloro-carboxymethylenebut-2-en-4-olide. 2,5-Dichloro-carboxymethylenebut-2-en-4-olide + H2O <=> 2,5-Dichloro-4-oxohex-2-enedioate (R06835, EC 3.1.1.45). Catalysed by carboxymethylenebutenolidase: BCCGELA001_08950, BCCGELA001_27350.
Fumarate <=> L-Aspartate. L-Aspartate <=> Fumarate + Ammonia (R00490, EC 4.3.1.1). Catalysed by aspartate ammonia-lyase: aspA (BCCGELA001_04585), aspA (BCCGELA001_30370).
L-Glutamate <=> L-Glutamine. L-Glutamine + H2O <=> L-Glutamate + Ammonia (R00256, EC 3.5.1.2, 6.3.5.5). Catalysed by glutaminase: BCCGELA001_16365, BCCGELA001_23515; carbamoyl-phosphate synthase large subunit: BCCGELA001_06995; carbamoyl-phosphate synthase small subunit: BCCGELA001_07015; phosphoribosylformylglycinamidine synthase subunit PurQ / glutaminase: BCCGELA001_24430.
2-Oxoglutarate <=> L-Glutamate. 2 L-Glutamate + NADP+ <=> L-Glutamine + 2-Oxoglutarate + NADPH + H+ (R00114, EC 1.4.1.13). Catalysed by glutamate synthase (NADPH) large chain: BCCGELA001_05640; glutamate synthase (NADPH) small chain: gltD.
L-Glutamate <=> (S)-1-Pyrroline-5-carboxylate. (S)-1-Pyrroline-5-carboxylate + NAD+ + 2 H2O <=> L-Glutamate + NADH + H+ (R00707, EC 1.2.1.88). Catalysed by RHH-type transcriptional regulator, proline utilization regulon repressor / proline dehydrogenase / delta 1-pyrroline-5-carboxylate dehydrogenase: BCCGELA001_07370.
Glyoxylate <=> 2-Hydroxy-3-oxopropanoate. 2 Glyoxylate <=> 2-Hydroxy-3-oxopropanoate + CO2 (R00013, EC 4.1.1.47). Catalysed by tartronate-semialdehyde synthase: BCCGELA001_14250.
Glyoxylate <=> Glycolate. Glycolate + NADP+ <=> Glyoxylate + NADPH + H+ (R00465, EC 1.1.1.79). Catalysed by glyoxylate/hydroxypyruvate reductase: BCCGELA001_32120.
(4R)-4-Hydroxy-2-oxoglutarate <=> L-erythro-4-Hydroxyglutamate. L-erythro-4-Hydroxyglutamate + 2-Oxoglutarate <=> (4R)-4-Hydroxy-2-oxoglutarate + L-Glutamate (R05052, EC 2.6.1.1). Catalysed by aspartate aminotransferase: BCCGELA001_06815.
L-erythro-4-Hydroxyglutamate <=> L-1-Pyrroline-3-hydroxy-5-carboxylate. L-1-Pyrroline-3-hydroxy-5-carboxylate + NAD+ + 2 H2O <=> L-erythro-4-Hydroxyglutamate + NADH + H+ (R04444, EC 1.2.1.88). Catalysed by RHH-type transcriptional regulator, proline utilization regulon repressor / proline dehydrogenase / delta 1-pyrroline-5-carboxylate dehydrogenase: BCCGELA001_07370.
L-erythro-4-Hydroxyglutamate <=> L-1-Pyrroline-3-hydroxy-5-carboxylate. L-1-Pyrroline-3-hydroxy-5-carboxylate + NADP+ + 2 H2O <=> L-erythro-4-Hydroxyglutamate + NADPH + H+ (R04445, EC 1.2.1.88). Catalysed by RHH-type transcriptional regulator, proline utilization regulon repressor / proline dehydrogenase / delta 1-pyrroline-5-carboxylate dehydrogenase: BCCGELA001_07370.
L-erythro-4-Hydroxyglutamate <=> L-4-Hydroxyglutamate semialdehyde. L-erythro-4-Hydroxyglutamate + NADH + H+ <=> L-4-Hydroxyglutamate semialdehyde + NAD+ + H2O (R05051, EC 1.2.1.88). Catalysed by RHH-type transcriptional regulator, proline utilization regulon repressor / proline dehydrogenase / delta 1-pyrroline-5-carboxylate dehydrogenase: BCCGELA001_07370.
(4R)-4-Hydroxy-2-oxoglutarate <=> L-erythro-4-Hydroxyglutamate. D-Aspartate + (4R)-4-Hydroxy-2-oxoglutarate <=> Oxaloacetate + L-erythro-4-Hydroxyglutamate (R05053, EC 2.6.1.21). Catalysed by D-alanine transaminase: BCCGELA001_05940.
Glyoxylate <=> Glycolate. Glycolate + Acceptor <=> Glyoxylate + Reduced acceptor (R00476, EC 1.1.99.14). Catalysed by glycolate dehydrogenase FAD-linked subunit: BCCGELA001_06155; glycolate dehydrogenase FAD-binding subunit: BCCGELA001_06160; glycolate dehydrogenase iron-sulfur subunit: BCCGELA001_06165.
L-Serine + Glyoxylate <=> Glycine + Hydroxypyruvate. L-Serine + Pyruvate <=> Hydroxypyruvate + L-Alanine (R00585, EC 2.6.1.51). Catalysed by alanine-glyoxylate transaminase / serine-glyoxylate transaminase / serine-pyruvate transaminase: BCCGELA001_02325, BCCGELA001_25665, BCCGELA001_25670.
Pyridoxine <=> Pyridoxine phosphate. ATP + Pyridoxine <=> ADP + Pyridoxine phosphate (R01909, EC 2.7.1.35). Catalysed by pyridoxine kinase: BCCGELA001_17730.
Hydroxypyruvate <=> 2-Hydroxy-3-oxopropanoate (R01394, EC 5.3.1.22). Catalysed by hydroxypyruvate isomerase: BCCGELA001_14255.
Glycine <=> L-Threonine. L-Threonine <=> Glycine + Acetaldehyde (R00751, EC 4.1.2.48). Catalysed by threonine aldolase: BCCGELA001_24350.
alpha-Aminopropiononitrile <=> Alanine. alpha-Aminopropiononitrile + 2 H2O <=> Alanine + Ammonia (R03542, EC 3.5.5.1). Catalysed by nitrilase: BCCGELA001_21815.
gamma-Amino-gamma-cyanobutanoate <=> Glutamate. gamma-Amino-gamma-cyanobutanoate + 2 H2O <=> Glutamate + Ammonia (R01887, EC 3.5.5.1). Catalysed by nitrilase: BCCGELA001_21815.
L-Aspartate <=> D-Aspartate (R00491, EC 5.1.1.13). Catalysed by aspartate racemase: BCCGELA001_09050, BCCGELA001_30565.
Oxaloacetate <=> Pyruvate. Oxaloacetate <=> Pyruvate + CO2 (R00217, EC 4.1.1.112). Catalysed by oxaloacetate decarboxylase: BCCGELA001_22110.
Pyruvate <=> (S)-Lactate. (S)-Lactate + 2 Ferricytochrome c <=> Pyruvate + 2 Ferrocytochrome c + 2 H+ (R00196, EC 1.1.2.3). Catalysed by L-lactate dehydrogenase (cytochrome): lldD (BCCGELA001_06850).
Acetate <=> Acetyl-CoA. ATP + Acetate + CoA <=> ADP + Acetyl-CoA + Orthophosphate (R00229, EC 6.2.1.13). Catalysed by acetate---CoA ligase (ADP-forming): BCCGELA001_33855.
Acetate <=> Acetyl adenylate. ATP + Acetate <=> Diphosphate + Acetyl adenylate (R00316, EC 6.2.1.1). Catalysed by acetyl-CoA synthetase: BCCGELA001_01235, BCCGELA001_07030, BCCGELA001_16470.
Acetyl adenylate <=> Acetyl-CoA. Acetyl adenylate + CoA <=> AMP + Acetyl-CoA (R00236, EC 6.2.1.1). Catalysed by acetyl-CoA synthetase: BCCGELA001_01235, BCCGELA001_07030, BCCGELA001_16470.
Acetaldehyde <=> Acetate. Acetaldehyde + NAD+ + H2O <=> Acetate + NADH + H+ (R00710, EC 1.2.1.3). Catalysed by aldehyde dehydrogenase (NAD+): BCCGELA001_05890, BCCGELA001_12655, BCCGELA001_15665.
Acetaldehyde <=> Acetate. Acetaldehyde + NADP+ + H2O <=> Acetate + NADPH + H+ (R00711, EC 1.2.1.-). Catalysed by aldehyde dehydrogenase: BCCGELA001_20320.
Methylphosphonate <=> alpha-D-Ribose 1-methylphosphonate 5-triphosphate. ATP + Methylphosphonate <=> alpha-D-Ribose 1-methylphosphonate 5-triphosphate + Adenine (R10185, EC 2.7.8.37). Catalysed by alpha-D-ribose 1-methylphosphonate 5-triphosphate synthase subunit PhnL: BCCGELA001_04165; alpha-D-ribose 1-methylphosphonate 5-triphosphate synthase subunit PhnI: BCCGELA001_04150; alpha-D-ribose 1-methylphosphonate 5-triphosphate synthase subunit PhnH: BCCGELA001_04145; alpha-D-ribose 1-methylphosphonate 5-triphosphate synthase subunit PhnG: BCCGELA001_04140.
alpha-D-Ribose 1-methylphosphonate 5-triphosphate <=> alpha-D-Ribose 1-methylphosphonate 5-phosphate. alpha-D-Ribose 1-methylphosphonate 5-triphosphate + H2O <=> alpha-D-Ribose 1-methylphosphonate 5-phosphate + Diphosphate (R10186, EC 3.6.1.63). Catalysed by alpha-D-ribose 1-methylphosphonate 5-triphosphate diphosphatase: BCCGELA001_04105, BCCGELA001_04170.
alpha-D-Ribose 1-methylphosphonate 5-phosphate <=> alpha-D-Ribose 1,2-cyclic phosphate 5-phosphate. alpha-D-Ribose 1-methylphosphonate 5-phosphate + S-Adenosyl-L-methionine + Reduced acceptor <=> alpha-D-Ribose 1,2-cyclic phosphate 5-phosphate + Methane + L-Methionine + 5'-Deoxyadenosine + Acceptor (R10204, EC 4.7.1.1). Catalysed by alpha-D-ribose 1-methylphosphonate 5-phosphate C-P lyase: BCCGELA001_04155.
alpha-D-Ribose 1,2-cyclic phosphate 5-phosphate <=> D-Ribose 1,5-bisphosphate. alpha-D-Ribose 1,2-cyclic phosphate 5-phosphate + H2O <=> D-Ribose 1,5-bisphosphate (R10205, EC 3.1.4.55). Catalysed by phosphoribosyl 1,2-cyclic phosphate phosphodiesterase: BCCGELA001_19120.
D-Ribose 1,5-bisphosphate <=> 5-Phospho-alpha-D-ribose 1-diphosphate. D-Ribose 1,5-bisphosphate + ATP <=> 5-Phospho-alpha-D-ribose 1-diphosphate + ADP (R06836, EC 2.7.4.23). Catalysed by ribose 1,5-bisphosphokinase: BCCGELA001_04175.
(S)-Lactate <=> Lactoyl-CoA. Lactoyl-CoA + Propanoate <=> (S)-Lactate + Propanoyl-CoA (R01449, EC 2.8.3.1). Catalysed by propionate CoA-transferase: BCCGELA001_29125.
Pyruvate <=> (R)-Lactate. (R)-Lactate + 2 Ferricytochrome c <=> Pyruvate + 2 Ferrocytochrome c + 2 H+ (R00197, EC 1.1.2.4). Catalysed by D-lactate dehydrogenase (cytochrome): BCCGELA001_10220, BCCGELA001_14835.
Acetyl phosphate <=> Acetate. Acetyl phosphate + H2O <=> Acetate + Orthophosphate (R00317, EC 3.6.1.7). Catalysed by acylphosphatase: BCCGELA001_22105.
Pyruvate <=> L-Cysteine. L-Cysteine + H2O <=> Hydrogen sulfide + Pyruvate + Ammonia (R00782, EC 4.4.1.13). Catalysed by cysteine-S-conjugate beta-lyase: BCCGELA001_18730, BCCGELA001_29575.
L-Cystine <=> Thiocysteine. L-Cystine + H2O <=> Pyruvate + Ammonia + Thiocysteine (R02408, EC 4.4.1.13). Catalysed by cysteine-S-conjugate beta-lyase: BCCGELA001_18730, BCCGELA001_29575.
L-Cysteate <=> 3-Sulfopyruvate. L-Cysteate + 2-Oxoglutarate <=> 3-Sulfopyruvate + L-Glutamate (R02433, EC 2.6.1.1). Catalysed by aspartate aminotransferase: BCCGELA001_06815.
Pyruvate <=> D-Alanine. D-Alanine + 2-Oxoglutarate <=> Pyruvate + D-Glutamate (R01148, EC 2.6.1.21). Catalysed by D-alanine transaminase: BCCGELA001_05940.
D-Alanine <=> D-Alanyl-D-alanine. ATP + 2 D-Alanine <=> ADP + Orthophosphate + D-Alanyl-D-alanine (R01150, EC 6.3.2.4). Catalysed by D-alanine-D-alanine ligase: BCCGELA001_06645, BCCGELA001_09990.
Pyruvate <=> D-Alanine. D-Amino acid + Pyruvate <=> 2-Oxo acid + D-Alanine (R01344, EC 2.6.1.21). Catalysed by D-alanine transaminase: BCCGELA001_05940.
Pyruvate <=> Mercaptopyruvate. Mercaptopyruvate + Thioredoxin <=> Hydrogen sulfide + Pyruvate + Thioredoxin disulfide (R03105, EC 2.8.1.2). Catalysed by thiosulfate/3-mercaptopyruvate sulfurtransferase: sseA (BCCGELA001_09560), BCCGELA001_26990.
Pyruvate <=> Acetate. Pyruvate + Ubiquinone + H2O <=> Acetate + Ubiquinol + CO2 (R03145, EC 1.2.5.1). Catalysed by pyruvate dehydrogenase (quinone): BCCGELA001_07260, BCCGELA001_11340.
3-Sulfinylpyruvate <=> 3-Sulfino-L-alanine. 3-Sulfino-L-alanine + 2-Oxoglutarate <=> 3-Sulfinylpyruvate + L-Glutamate (R02619, EC 2.6.1.1). Catalysed by aspartate aminotransferase: BCCGELA001_06815.
L-Cysteine + [Enzyme]-cysteine <=> [Enzyme]-S-sulfanylcysteine. [Enzyme]-cysteine + L-Cysteine <=> [Enzyme]-S-sulfanylcysteine + L-Alanine (R07460, EC 2.8.1.7). Catalysed by cysteine desulfurase: BCCGELA001_18085, BCCGELA001_31105.
Mercaptopyruvate <=> L-Cysteine. L-Cysteine + 2-Oxoglutarate <=> Mercaptopyruvate + Glutamate (R00896, EC 2.6.1.1). Catalysed by aspartate aminotransferase: BCCGELA001_06815.
Phosphoenolpyruvate <=> Pyruvate. Nucleoside triphosphate + Pyruvate <=> NDP + Phosphoenolpyruvate (R02320, EC 2.7.1.40). Catalysed by pyruvate kinase: BCCGELA001_31950.
Oxaloacetate <=> L-Aspartate. L-Aspartate + H2O + Oxygen <=> Oxaloacetate + Ammonia + Hydrogen peroxide (R00357, EC 1.4.3.16). Catalysed by L-aspartate oxidase: BCCGELA001_27065.
L-Threonine O-3-phosphate <=> D-1-Aminopropan-2-ol O-phosphate. L-Threonine O-3-phosphate <=> D-1-Aminopropan-2-ol O-phosphate + CO2 (R06530, EC 4.1.1.81). Catalysed by threonine-phosphate decarboxylase: BCCGELA001_29060.
Glyoxylate <=> Glycolate. Glycolate + NAD+ <=> Glyoxylate + NADH + H+ (R00717, EC 1.1.1.26). Catalysed by glyoxylate reductase: BCCGELA001_00295.
2-Oxoglutarate <=> Succinyl-CoA. 2-Oxoglutarate + CoA + NAD+ <=> Succinyl-CoA + CO2 + NADH + H+ (R08549, EC 1.2.1.105). Catalysed by 2-oxoglutarate dehydrogenase E1 component: sucA; dihydrolipoyl dehydrogenase: BCCGELA001_01970, BCCGELA001_20285; 2-oxoglutarate dehydrogenase E2 component (dihydrolipoamide succinyltransferase): BCCGELA001_01955.
D-Glutamate <=> D-Glutamine. D-Glutamine + H2O <=> D-Glutamate + Ammonia (R01579, EC 3.5.1.2). Catalysed by glutaminase: BCCGELA001_16365, BCCGELA001_23515; phosphoribosylformylglycinamidine synthase subunit PurQ / glutaminase: BCCGELA001_24430.
(3S)-Citramalyl-CoA <=> (S)-2-Methylmalate. Succinyl-CoA + (S)-2-Methylmalate <=> Succinate + (3S)-Citramalyl-CoA (R03154, EC 2.8.3.22). Catalysed by itaconate CoA-transferase: BCCGELA001_06955, BCCGELA001_07445.
Succinate semialdehyde <=> 2,4-Dihydroxyhept-2-enedioate. Succinate semialdehyde + Pyruvate <=> 2,4-Dihydroxyhept-2-enedioate (R01647, EC 4.1.2.52). Catalysed by 4-hydroxy-2-oxoheptanedioate aldolase: BCCGELA001_13320, BCCGELA001_24315.
2-Hydroxy-6-oxoocta-2,4,7-trienoate <=> 3-Vinylcatechol. 3-Vinylcatechol + Oxygen <=> 2-Hydroxy-6-oxoocta-2,4,7-trienoate (R05404, EC 1.13.11.2). Catalysed by catechol 2,3-dioxygenase: BCCGELA001_07305, BCCGELA001_34560.
2-Methylpropanoyl-CoA <=> 2-Methylprop-2-enoyl-CoA. 2-Methylpropanoyl-CoA + Acceptor <=> 2-Methylprop-2-enoyl-CoA + Reduced acceptor (R02661, EC 1.3.8.7). Catalysed by acyl-CoA dehydrogenase: BCCGELA001_03150, BCCGELA001_03260, BCCGELA001_07325, BCCGELA001_07450, BCCGELA001_09140, BCCGELA001_10720, BCCGELA001_11685, BCCGELA001_13175, BCCGELA001_13210, BCCGELA001_13375, BCCGELA001_15120, BCCGELA001_16080, BCCGELA001_22935, BCCGELA001_34750, BCCGELA001_34885.
2-Methylprop-2-enoyl-CoA <=> (S)-3-Hydroxyisobutyryl-CoA. 2-Methylprop-2-enoyl-CoA + H2O <=> (S)-3-Hydroxyisobutyryl-CoA (R04224, EC 4.2.1.17). Catalysed by enoyl-CoA hydratase: BCCGELA001_13595; 3-hydroxyacyl-CoA dehydrogenase / enoyl-CoA hydratase / 3-hydroxybutyryl-CoA epimerase: BCCGELA001_27750, BCCGELA001_29580, BCCGELA001_33810.
(S)-3-Hydroxyisobutyrate <=> (S)-Methylmalonate semialdehyde. (S)-3-Hydroxyisobutyrate + NAD+ <=> (S)-Methylmalonate semialdehyde + NADH + H+ (R05066, EC 1.1.1.31). Catalysed by 3-hydroxyisobutyrate dehydrogenase: BCCGELA001_16465, BCCGELA001_28405, BCCGELA001_28895.
(S)-Methylmalonate semialdehyde <=> Propanoyl-CoA. (S)-Methylmalonate semialdehyde + CoA + NAD+ <=> Propanoyl-CoA + CO2 + NADH + H+ (R00935, EC 1.2.1.27). Catalysed by malonate-semialdehyde dehydrogenase (acetylating) / methylmalonate-semialdehyde dehydrogenase: BCCGELA001_16450.
(S)-Methylmalonate semialdehyde <=> Methylmalonate. (S)-Methylmalonate semialdehyde + NAD+ + H2O <=> Methylmalonate + NADH + H+ (R03869, EC 1.2.1.3). Catalysed by aldehyde dehydrogenase (NAD+): BCCGELA001_05890, BCCGELA001_12655, BCCGELA001_15665.
(S)-Methylmalonate semialdehyde <=> L-3-Aminoisobutanoate. L-Alanine + (S)-Methylmalonate semialdehyde <=> Pyruvate + L-3-Aminoisobutanoate (R04187, EC 2.6.1.18). Catalysed by beta-alanine--pyruvate transaminase: BCCGELA001_07795.
Phosphatidylcholine <=> Phosphatidate. Phosphatidylcholine + H2O <=> Phosphatidate + Choline (R01310, EC 3.1.4.4). Catalysed by phospholipase D1/2: BCCGELA001_19185.
D-Phenylalanine <=> Phenylpyruvate. D-Phenylalanine + H2O + Quinone <=> Phenylpyruvate + Ammonia + Hydroquinone (R01374, EC 1.4.5.1). Catalysed by D-amino-acid dehydrogenase: BCCGELA001_07800, BCCGELA001_09070.
Phenylpyruvate <=> 2-Hydroxyphenylacetate. Phenylpyruvate + Oxygen <=> 2-Hydroxyphenylacetate + CO2 (R01372, EC 1.13.11.27). Catalysed by 4-hydroxyphenylpyruvate dioxygenase: BCCGELA001_11985.
D-Phenylalanine <=> Phenylpyruvate. D-Phenylalanine + 2-Oxoglutarate <=> Phenylpyruvate + D-Glutamate (R01582, EC 2.6.1.21). Catalysed by D-alanine transaminase: BCCGELA001_05940.
2-Phenylacetamide <=> Phenylacetic acid. 2-Phenylacetamide + H2O <=> Phenylacetic acid + Ammonia (R02540, EC 3.5.1.4). Catalysed by amidase: BCCGELA001_02640, BCCGELA001_02845, BCCGELA001_07280, BCCGELA001_09410, BCCGELA001_13045, BCCGELA001_17950, BCCGELA001_33305.
Benzene-1,2,4-triol <=> 2-Maleylacetate. Benzene-1,2,4-triol + Oxygen <=> 2-Maleylacetate (R03891, EC 1.13.11.37). Catalysed by hydroxyquinol 1,2-dioxygenase: BCCGELA001_12555, BCCGELA001_14840.
Benzene-1,2,4-triol <=> 3-Hydroxy-cis,cis-muconate. Benzene-1,2,4-triol + Oxygen <=> 3-Hydroxy-cis,cis-muconate (R04061, EC 1.13.11.37). Catalysed by hydroxyquinol 1,2-dioxygenase: BCCGELA001_12555, BCCGELA001_14840.
2,5-Dihydroxybenzoate <=> Maleylpyruvate. 2,5-Dihydroxybenzoate + Oxygen <=> Maleylpyruvate (R02656, EC 1.13.11.4). Catalysed by gentisate 1,2-dioxygenase: BCCGELA001_03340.
3-Fumarylpyruvate <=> Fumarate + Pyruvate. 3-Fumarylpyruvate + H2O <=> Fumarate + Pyruvate (R01085, EC 3.7.1.20). Catalysed by fumarylpyruvate hydrolase: BCCGELA001_25265.
L-Phenylalanine <=> 2-Phenylacetamide. L-Phenylalanine + Oxygen <=> 2-Phenylacetamide + CO2 (R00698, EC 1.11.1.21). Catalysed by catalase-peroxidase: BCCGELA001_00250.
L-Phenylalanine <=> Phenethylamine. L-Phenylalanine <=> Phenethylamine + CO2 (R00699, EC 4.1.1.28). Catalysed by aromatic-L-amino-acid/L-tryptophan decarboxylase: BCCGELA001_24905.
L-Tyrosine + 3,4-Dihydroxy-L-phenylalanine <=> Dopaquinone. 3,4-Dihydroxy-L-phenylalanine + L-Tyrosine + Oxygen <=> Dopaquinone + 3,4-Dihydroxy-L-phenylalanine + H2O (R02078, EC 1.14.18.1). Catalysed by tyrosinase: BCCGELA001_30690.
Mandelonitrile <=> Prunasin. Prunasin + H2O <=> Mandelonitrile + D-Glucose (R02558, EC 3.2.1.21). Catalysed by beta-glucosidase: BCCGELA001_26515.
Prunasin <=> Amygdalin. Prunasin + D-Glucose <=> Amygdalin + H2O (R02985, EC 3.2.1.21). Catalysed by beta-glucosidase: BCCGELA001_26515.
